Metabolic pathways - Sporomusa termitida (part 4 of 7)
KEGG pathway sted01100
Organism: Sporomusa termitida (Prokaryotes > Bacteria > other Bacillota > Sporomusa)
Derived from the reference map by orthology, which does not show that the pathway is active here.

Methanogenesis, methylamine/dimethylamine/trimethylamine => methane (module M00563, partly present)
(5) Coenzyme M 7-mercaptoheptanoylthreonine-phosphate heterodisulfide <=> Coenzyme B. Coenzyme B + Coenzyme M + 2 Oxidized ferredoxin <=> Coenzyme M 7-mercaptoheptanoylthreonine-phosphate heterodisulfide + 2 Reduced ferredoxin + 2 H+ (R11931, EC 1.8.7.3). Catalysed by heterodisulfide reductase subunit A2: mnmC (SPTER_13760); heterodisulfide reductase subunit B2: sdhE_1 (SPTER_13750); heterodisulfide reductase subunit C2: SPTER_13740. Alternatively: Coenzyme M 7-mercaptoheptanoylthreonine-phosphate heterodisulfide + Dihydromethanophenazine <=> Coenzyme B + Coenzyme M + Methanophenazine (R04540, EC 1.8.98.1). Catalysed by heterodisulfide reductase subunit D: fadF (SPTER_30050). Alternatively: Coenzyme B + Coenzyme M + 2 Coenzyme F420 + 2 Reduced ferredoxin + 2 H+ <=> Coenzyme M 7-mercaptoheptanoylthreonine-phosphate heterodisulfide + 2 Reduced coenzyme F420 + 2 Oxidized ferredoxin (R11928, EC 1.8.98.4). Catalysed by heterodisulfide reductase subunit A2: mnmC; heterodisulfide reductase subunit B2: sdhE_1; heterodisulfide reductase subunit C2: SPTER_13740. Alternatively: Coenzyme B + Coenzyme M + 2 Reduced ferredoxin + 2 H+ <=> Coenzyme M 7-mercaptoheptanoylthreonine-phosphate heterodisulfide + 2 Oxidized ferredoxin + 2 Hydrogen (R11943, EC 1.8.98.5). Catalysed by heterodisulfide reductase subunit A2: mnmC; heterodisulfide reductase subunit B2: sdhE_1; heterodisulfide reductase subunit C2: SPTER_13740; F420-non-reducing hydrogenase iron-sulfur subunit: SPTER_13770. Alternatively: Coenzyme B + Coenzyme M + 2 Reduced ferredoxin + 2 CO2 + 2 H+ <=> Coenzyme M 7-mercaptoheptanoylthreonine-phosphate heterodisulfide + 2 Oxidized ferredoxin + 2 Formate (R11944, EC 1.8.98.6). Catalysed by heterodisulfide reductase subunit A2: mnmC; heterodisulfide reductase subunit B2: sdhE_1; heterodisulfide reductase subunit C2: SPTER_13740; F420-non-reducing hydrogenase iron-sulfur subunit: SPTER_13770.

PreQ1 biosynthesis, GTP => 7-Aminomethyl-7-deazaguanine (module M00988, partly present)
(1) GTP <=> Formamidopyrimidine nucleoside triphosphate. Reaction R00428 (folE2), as in step 1 of module M00126.
(2) Formamidopyrimidine nucleoside triphosphate <=> 2,5-Diaminopyrimidine nucleoside triphosphate. Reaction R05046 (folE2), as in step 2 of module M00126.
(3) 2,5-Diaminopyrimidine nucleoside triphosphate <=> 2,5-Diamino-6-(5'-triphosphoryl-3',4'-trihydroxy-2'-oxopentyl)-amino-4-oxopyrimidine. Reaction R05048 (folE2), as in step 3 of module M00126.
(4) 2,5-Diamino-6-(5'-triphosphoryl-3',4'-trihydroxy-2'-oxopentyl)-amino-4-oxopyrimidine <=> 7,8-Dihydroneopterin 3'-triphosphate. Reaction R04639 (folE2), as in step 4 of module M00126.
(5) 7,8-Dihydroneopterin 3'-triphosphate <=> 6-Carboxy-5,6,7,8-tetrahydropterin. 7,8-Dihydroneopterin 3'-triphosphate + H2O <=> 6-Carboxy-5,6,7,8-tetrahydropterin + Acetaldehyde + Triphosphate (R09959, EC 4.1.2.50). Catalysed by 6-pyruvoyltetrahydropterin/6-carboxytetrahydropterin synthase: SPTER_19720.
(6) 6-Carboxy-5,6,7,8-tetrahydropterin <=> 7-Carboxy-7-carbaguanine. 6-Carboxy-5,6,7,8-tetrahydropterin <=> 7-Carboxy-7-carbaguanine + Ammonia (R10002, EC 4.3.99.3). Catalysed by 7-carboxy-7-deazaguanine synthase: queE (SPTER_19710).
(7) 7-Carboxy-7-carbaguanine <=> 7-Cyano-7-carbaguanine. 2 ATP + Ammonia + 7-Carboxy-7-carbaguanine <=> 2 AMP + 2 Diphosphate + 7-Cyano-7-carbaguanine (R09978, EC 6.3.4.20). Catalysed by 7-cyano-7-deazaguanine synthase: queC (SPTER_16710).
(8) 7-Cyano-7-carbaguanine <=> 7-Aminomethyl-7-carbaguanine. Reaction R07605. No gene is listed for this step.

Shikimate pathway, phosphoenolpyruvate + erythrose-4P => chorismate (module M00022, partly present)
(1) Phosphoenolpyruvate + D-Erythrose 4-phosphate <=> 2-Dehydro-3-deoxy-D-arabino-heptonate 7-phosphate. Phosphoenolpyruvate + D-Erythrose 4-phosphate + H2O <=> 2-Dehydro-3-deoxy-D-arabino-heptonate 7-phosphate + Orthophosphate (R01826, EC 2.5.1.54). Catalysed by 3-deoxy-7-phosphoheptulonate synthase: aroF_1 (SPTER_12170), aroF_2 (SPTER_20850), aroF_3 (SPTER_24220), aroF_4 (SPTER_24390).
(2) 2-Dehydro-3-deoxy-D-arabino-heptonate 7-phosphate <=> 3-Dehydroquinate. 2-Dehydro-3-deoxy-D-arabino-heptonate 7-phosphate <=> 3-Dehydroquinate + Orthophosphate (R03083, EC 4.2.3.4). Catalysed by 3-dehydroquinate synthase: aroB (SPTER_16590).
(3) 3-Dehydroquinate <=> 3-Dehydroshikimate. 3-Dehydroquinate <=> 3-Dehydroshikimate + H2O (R03084, EC 4.2.1.10). Catalysed by 3-dehydroquinate dehydratase II: yqhS (SPTER_21540).
(4) 3-Dehydroshikimate <=> Shikimate. Reaction R02413. No gene is listed for this step.
(5) Shikimate <=> Shikimate 3-phosphate. ATP + Shikimate <=> ADP + Shikimate 3-phosphate (R02412, EC 2.7.1.71). Catalysed by shikimate kinase: aroK (SPTER_16580).
(6) Shikimate 3-phosphate <=> 5-O-(1-Carboxyvinyl)-3-phosphoshikimate. Phosphoenolpyruvate + Shikimate 3-phosphate <=> Orthophosphate + 5-O-(1-Carboxyvinyl)-3-phosphoshikimate (R03460, EC 2.5.1.19). Catalysed by 3-phosphoshikimate 1-carboxyvinyltransferase: aroA1 (SPTER_20840).
(7) 5-O-(1-Carboxyvinyl)-3-phosphoshikimate <=> Chorismate. 5-O-(1-Carboxyvinyl)-3-phosphoshikimate <=> Chorismate + Orthophosphate (R01714, EC 4.2.3.5). Catalysed by chorismate synthase: aroC (SPTER_16550).

Thiamine biosynthesis, prokaryotes, AIR (+ DXP/tyrosine) => TMP/TPP (module M00127, partly present)
(1) Sulfur-carrier protein <=> Adenylyl-[sulfur-carrier protein]. Reaction R07459. No gene is listed for this step.
(2) Adenylyl-[sulfur-carrier protein] <=> Thiocarboxy-[sulfur-carrier protein]. Reaction R07461. No gene is listed for this step.
(3) New starting compound: L-Tyrosine <=> Iminoglycine. L-Tyrosine + S-Adenosyl-L-methionine + Reduced acceptor <=> Iminoglycine + 4-Cresol + 5'-Deoxyadenosine + L-Methionine + Acceptor (R10246, EC 4.1.99.19). Catalysed by 2-iminoacetate synthase: thiH (SPTER_22510), bioB_3 (SPTER_24200).
(4) 1-Deoxy-D-xylulose 5-phosphate + Iminoglycine + Thiocarboxy-[sulfur-carrier protein] <=> 2-[(2R,5Z)-2-Carboxy-4-methylthiazol-5(2H)-ylidene]ethyl phosphate. 1-Deoxy-D-xylulose 5-phosphate + Iminoglycine + Thiocarboxy-[sulfur-carrier protein] <=> 2-[(2R,5Z)-2-Carboxy-4-methylthiazol-5(2H)-ylidene]ethyl phosphate + Sulfur-carrier protein + 2 H2O (R10247, EC 2.8.1.10). Catalysed by thiazole synthase: thiG (SPTER_22520).
(5) 2-[(2R,5Z)-2-Carboxy-4-methylthiazol-5(2H)-ylidene]ethyl phosphate <=> 2-(2-Carboxy-4-methylthiazol-5-yl)ethyl phosphate. Reaction R09977. No gene is listed for this step.
(6) New starting compound: Aminoimidazole ribotide <=> 4-Amino-2-methyl-5-(phosphooxymethyl)pyrimidine. Aminoimidazole ribotide + S-Adenosyl-L-methionine <=> 4-Amino-2-methyl-5-(phosphooxymethyl)pyrimidine + 5'-Deoxyadenosine + L-Methionine + Formate + CO (R03472, EC 4.1.99.17). Catalysed by phosphomethylpyrimidine synthase: bzaF (SPTER_09360).
(7) 4-Amino-2-methyl-5-(phosphooxymethyl)pyrimidine <=> 4-Amino-5-hydroxymethyl-2-methylpyrimidine diphosphate. ATP + 4-Amino-2-methyl-5-(phosphooxymethyl)pyrimidine <=> ADP + 4-Amino-5-hydroxymethyl-2-methylpyrimidine diphosphate (R04509, EC 2.7.4.7). Catalysed by hydroxymethylpyrimidine/phosphomethylpyrimidine kinase: thiD (SPTER_46510).
(8) 4-Amino-5-hydroxymethyl-2-methylpyrimidine diphosphate + 2-(2-Carboxy-4-methylthiazol-5-yl)ethyl phosphate <=> Thiamin monophosphate. 4-Amino-5-hydroxymethyl-2-methylpyrimidine diphosphate + 2-(2-Carboxy-4-methylthiazol-5-yl)ethyl phosphate <=> Thiamin monophosphate + Diphosphate + CO2 (R10712, EC 2.5.1.3). Catalysed by thiamine-phosphate pyrophosphorylase: thiE (SPTER_22500).
(9) Thiamin monophosphate <=> Thiamin diphosphate. ATP + Thiamin monophosphate <=> ADP + Thiamin diphosphate (R00617, EC 2.7.4.16). Catalysed by thiamine-monophosphate kinase: thiL (SPTER_08550).

De novo pyrimidine biosynthesis, glutamine (+ PRPP) => UMP (module M00051, partly present)
(1) L-Glutamine <=> Carbamoyl phosphate. 2 ATP + L-Glutamine + HCO3- + H2O <=> 2 ADP + Orthophosphate + L-Glutamate + Carbamoyl phosphate (R00575, EC 6.3.5.5). Catalysed by carbamoyl-phosphate synthase large subunit: carB (SPTER_23410); carbamoyl-phosphate synthase small subunit: carA_2 (SPTER_23420).
(2) Carbamoyl phosphate <=> N-Carbamoyl-L-aspartate. Carbamoyl phosphate + L-Aspartate <=> Orthophosphate + N-Carbamoyl-L-aspartate (R01397, EC 2.1.3.2). Catalysed by aspartate carbamoyltransferase catalytic subunit: pyrB (SPTER_23440).
(3) N-Carbamoyl-L-aspartate <=> (S)-Dihydroorotate. (S)-Dihydroorotate + H2O <=> N-Carbamoyl-L-aspartate (R01993, EC 3.5.2.3). Catalysed by dihydroorotase: pyrC (SPTER_23430).
(4) (S)-Dihydroorotate <=> Orotate. (S)-Dihydroorotate + NAD+ <=> Orotate + H+ + NADH (R01869, EC 1.3.1.14). Catalysed by dihydroorotate dehydrogenase electron transfer subunit: pyrK_1 (SPTER_20890), pyrK_2 (SPTER_23400); dihydroorotate dehydrogenase (NAD+) catalytic subunit: pyrD (SPTER_23390).
(5) Orotate + 5-Phospho-alpha-D-ribose 1-diphosphate <=> Orotidine 5'-phosphate. Orotidine 5'-phosphate + Diphosphate <=> Orotate + 5-Phospho-alpha-D-ribose 1-diphosphate (R01870, EC 2.4.2.10). Catalysed by orotate phosphoribosyltransferase: pyrE (SPTER_23370).
(6) Orotidine 5'-phosphate <=> UMP. Orotidine 5'-phosphate <=> UMP + CO2 (R00965, EC 4.1.1.23). Catalysed by orotidine-5'-phosphate decarboxylase: pyrF (SPTER_23380).

Pimeloyl-ACP biosynthesis, BioC-BioH pathway, malonyl-ACP => pimeloyl-ACP (module M00572, partly present)
(1) Malonyl-[acyl-carrier protein] <=> Malonyl-[acp] methyl ester. Reaction R09543. No gene is listed for this step.
(2) Malonyl-[acp] methyl ester <=> 3-Ketoglutaryl-[acp] methyl ester. Malonyl-[acp] methyl ester + Malonyl-[acyl-carrier protein] <=> 3-Ketoglutaryl-[acp] methyl ester + CO2 + Acyl-carrier protein (R10115, EC 2.3.1.179). Catalysed by 3-oxoacyl-[acyl-carrier-protein] synthase II: fabF.
(3) 3-Ketoglutaryl-[acp] methyl ester <=> 3-Hydroxyglutaryl-[acp] methyl ester. 3-Ketoglutaryl-[acp] methyl ester + NADPH + H+ <=> 3-Hydroxyglutaryl-[acp] methyl ester + NADP+ (R10116, EC 1.1.1.100). Catalysed by 3-oxoacyl-[acyl-carrier protein] reductase: fabG_2, fabG_3, fabG_4.
(4) 3-Hydroxyglutaryl-[acp] methyl ester <=> Enoylglutaryl-[acp] methyl ester. 3-Hydroxyglutaryl-[acp] methyl ester <=> Enoylglutaryl-[acp] methyl ester + H2O (R10117, EC 4.2.1.59). Catalysed by 3-hydroxyacyl-[acyl-carrier-protein] dehydratase: fabZ.
(5) Enoylglutaryl-[acp] methyl ester <=> Glutaryl-[acp] methyl ester. Reaction R10118. No gene is listed for this step.
(6) Glutaryl-[acp] methyl ester <=> 3-Ketopimeloyl-[acp] methyl ester. Glutaryl-[acp] methyl ester + Malonyl-[acyl-carrier protein] <=> 3-Ketopimeloyl-[acp] methyl ester + CO2 + Acyl-carrier protein (R10119, EC 2.3.1.179). Catalysed by 3-oxoacyl-[acyl-carrier-protein] synthase II: fabF.
(7) 3-Ketopimeloyl-[acp] methyl ester <=> 3-Hydroxypimeloyl-[acp] methyl ester. 3-Ketopimeloyl-[acp] methyl ester + NADPH + H+ <=> 3-Hydroxypimeloyl-[acp] methyl ester + NADP+ (R10120, EC 1.1.1.100). Catalysed by 3-oxoacyl-[acyl-carrier protein] reductase: fabG_2, fabG_3, fabG_4.
(8) 3-Hydroxypimeloyl-[acp] methyl ester <=> Enoylpimeloyl-[acp] methyl ester. 3-Hydroxypimeloyl-[acp] methyl ester <=> Enoylpimeloyl-[acp] methyl ester + H2O (R10121, EC 4.2.1.59). Catalysed by 3-hydroxyacyl-[acyl-carrier-protein] dehydratase: fabZ.
(9) Enoylpimeloyl-[acp] methyl ester <=> Pimeloyl-[acyl-carrier protein] methyl ester. Reaction R10122. No gene is listed for this step.
(10) Pimeloyl-[acyl-carrier protein] methyl ester <=> Pimeloyl-[acyl-carrier protein]. Reaction R09725. No gene is listed for this step.

Pyrimidine deoxyribonucleotide biosynthesis, UDP => dTTP (module M00938, partly present)
(1) UDP <=> dUDP. Reaction R02018 (SPTER_02300), as in step 7 of module M00053.
(2) dUDP <=> dUTP. Reaction R02331 (ndk), as in step 8 of module M00053.
(3) dUTP <=> dUMP. dUTP + H2O <=> dUMP + Diphosphate (R02100, EC 3.6.1.23). Catalysed by dUTP diphosphatase: dut (SPTER_18790).
(4) dUMP <=> dTMP. 5,10-Methylenetetrahydrofolate + dUMP + NADPH + H+ <=> Tetrahydrofolate + dTMP + NADP+ (R06613, EC 2.1.1.148). Catalysed by thymidylate synthase (FAD): thyX (SPTER_00260).
(5) dTMP <=> dTDP. ATP + dTMP <=> ADP + dTDP (R02094, EC 2.7.4.9). Catalysed by dTMP kinase: tmk (SPTER_47420).
(6) dTDP <=> dTTP. ATP + dTDP <=> ADP + dTTP (R02093, EC 2.7.4.6). Catalysed by nucleoside-diphosphate kinase: ndk.

Adenine ribonucleotide degradation, AMP => Urate (module M00958, partly present)
(1) AMP <=> IMP. Reaction R00181. No gene is listed for this step.
(2) IMP <=> Inosine. IMP + H2O <=> Inosine + Orthophosphate (R01126, EC 3.1.3.5). Catalysed by 5'/3'-nucleotidase: surE (SPTER_19700).
(3) From the substrate of step 1: AMP <=> Adenosine. AMP + H2O <=> Adenosine + Orthophosphate (R00183, EC 3.1.3.5). Catalysed by 5'/3'-nucleotidase: surE.
(4) Adenosine <=> Inosine. Adenosine + H2O <=> Inosine + Ammonia (R01560, EC 3.5.4.4). Catalysed by purine-nucleoside/S-methyl-5'-thioadenosine phosphorylase / adenosine deaminase: SPTER_20440.
(5) Inosine <=> Hypoxanthine. Inosine + Orthophosphate <=> Hypoxanthine + alpha-D-Ribose 1-phosphate (R01863, EC 2.4.2.1). Catalysed by purine-nucleoside/S-methyl-5'-thioadenosine phosphorylase / adenosine deaminase: SPTER_20440; purine/pyrimidine-nucleoside phosphorylase: ppnP (SPTER_47400).
(6) Hypoxanthine <=> Xanthine. Hypoxanthine + NAD+ + H2O <=> Xanthine + NADH + H+ (R01768, EC 1.17.1.4). Catalysed by xanthine dehydrogenase FAD-binding subunit: ndhF_1 (SPTER_36110).
(7) Xanthine <=> Urate. Xanthine + NAD+ + H2O <=> Urate + NADH + H+ (R02103, EC 1.17.1.4). Catalysed by xanthine dehydrogenase FAD-binding subunit: ndhF_1.

NAD biosynthesis, aspartate => quinolinate => NAD (module M00115, partly present)
(1) L-Aspartate <=> Iminoaspartate. L-Aspartate + NAD+ <=> Iminoaspartate + NADH + H+ (R07410, EC 1.4.1.21). Catalysed by aspartate dehydrogenase: nadX (SPTER_11050). Alternatively: L-Aspartate + NADP+ <=> Iminoaspartate + NADPH + H+ (R07407, EC 1.4.1.21). Catalysed by aspartate dehydrogenase: nadX.
(2) Iminoaspartate <=> Quinolinate. Reaction R04292. No gene is listed for this step.
(3) Quinolinate <=> Nicotinate D-ribonucleotide. Nicotinate D-ribonucleotide + Diphosphate + CO2 <=> Quinolinate + 5-Phospho-alpha-D-ribose 1-diphosphate (R03348, EC 2.4.2.19). Catalysed by nicotinate-nucleotide pyrophosphorylase (carboxylating): nadC (SPTER_37000).
(4) Nicotinate D-ribonucleotide <=> Deamino-NAD+. ATP + Nicotinate D-ribonucleotide <=> Diphosphate + Deamino-NAD+ (R03005, EC 2.7.7.18). Catalysed by nicotinate-nucleotide adenylyltransferase: nadD (SPTER_14580).
(5) Deamino-NAD+ <=> NAD+. ATP + Deamino-NAD+ + L-Glutamine + H2O <=> AMP + Diphosphate + NAD+ + L-Glutamate (R00257, EC 6.3.5.1). Catalysed by NAD+ synthase (glutamine-hydrolysing): nadE (SPTER_25160).

Glucuronate degradation, glucuronate => pyruvate + glyceraldehyde-3P (module M00061, partly present)
(1) D-Glucuronate <=> D-Fructuronate. Reaction R01482. No gene is listed for this step.
(2) D-Fructuronate <=> D-Mannonate. D-Mannonate + NAD+ <=> D-Fructuronate + NADH + H+ (R02454, EC 1.1.1.57). Catalysed by fructuronate reductase: mtlK (SPTER_46170).
(3) D-Mannonate <=> 2-Dehydro-3-deoxy-D-gluconate. D-Mannonate <=> 2-Dehydro-3-deoxy-D-gluconate + H2O (R05606, EC 4.2.1.8). Catalysed by mannonate dehydratase: uxuA (SPTER_46230).
(4) 2-Dehydro-3-deoxy-D-gluconate <=> 2-Dehydro-3-deoxy-6-phospho-D-gluconate. ATP + 2-Dehydro-3-deoxy-D-gluconate <=> ADP + 2-Dehydro-3-deoxy-6-phospho-D-gluconate (R01541, EC 2.7.1.45). Catalysed by 2-dehydro-3-deoxygluconokinase: kdgK (SPTER_42720).
(5) 2-Dehydro-3-deoxy-6-phospho-D-gluconate <=> Pyruvate + D-Glyceraldehyde 3-phosphate. 2-Dehydro-3-deoxy-6-phospho-D-gluconate <=> D-Glyceraldehyde 3-phosphate + Pyruvate (R05605, EC 4.1.2.14). Catalysed by 2-dehydro-3-deoxyphosphogluconate aldolase / (4S)-4-hydroxy-2-oxoglutarate aldolase: kdgA (SPTER_42730).

Galacturonate degradation, bacteria, galacturonate => pyruvate + glyceraldehyde-3P (module M00631, partly present)
(1) D-Galacturonate <=> D-Tagaturonate. Reaction R01983. No gene is listed for this step.
(2) D-Tagaturonate <=> D-Altronate. D-Altronate + NAD+ <=> D-Tagaturonate + NADH + H+ (R02555, EC 1.1.1.58). Catalysed by tagaturonate reductase: uxaB (SPTER_37400).
(3) D-Altronate <=> 2-Dehydro-3-deoxy-D-gluconate. D-Altronate <=> 2-Dehydro-3-deoxy-D-gluconate + H2O (R01540, EC 4.2.1.7). Catalysed by altronate hydrolase: uxaA_3 (SPTER_37390); altronate dehydratase small subunit: uxaA_2 (SPTER_29530), garD_2 (SPTER_39920), garD_3 (SPTER_48860); altronate dehydratase large subunit: uxaA_1 (SPTER_29520), uxaA_4 (SPTER_39910), suyB (SPTER_48870).
(4) 2-Dehydro-3-deoxy-D-gluconate <=> 2-Dehydro-3-deoxy-6-phospho-D-gluconate. Reaction R01541 (kdgK), as in step 4 of module M00061.
(5) 2-Dehydro-3-deoxy-6-phospho-D-gluconate <=> Pyruvate + D-Glyceraldehyde 3-phosphate. Reaction R05605 (kdgA), as in step 5 of module M00061.

Fatty acid biosynthesis, initiation (module M00082, partly present)
(1) Acetyl-CoA <=> Malonyl-CoA. ATP + Acetyl-CoA + HCO3- <=> ADP + Orthophosphate + Malonyl-CoA (R00742, EC 6.4.1.2). Catalysed by acetyl-CoA carboxylase, biotin carboxylase subunit: accC (SPTER_37640); acetyl-CoA carboxylase biotin carboxyl carrier protein: accB (SPTER_37670).
(2) Malonyl-CoA <=> Malonyl-[acyl-carrier protein]. Malonyl-CoA + Acyl-carrier protein <=> CoA + Malonyl-[acyl-carrier protein] (R01626, EC 2.3.1.39). Catalysed by [acyl-carrier-protein] S-malonyltransferase: fabD (SPTER_17480).
(3) From the substrate of step 1: Acetyl-CoA <=> Acetyl-[acyl-carrier protein]. Reaction R01624. No gene is listed for this step.
(4) Acetyl-[acyl-carrier protein] + Malonyl-[acyl-carrier protein] <=> Acetoacetyl-[acp]. Reaction R04355 (fabF), as in step 1 of module M00083.
* Alternative to steps 3-4: Acetyl-CoA + Malonyl-[acyl-carrier protein] <=> Acetoacetyl-[acp]. Acetyl-CoA + Malonyl-[acyl-carrier protein] <=> Acetoacetyl-[acp] + CoA + CO2 (R10707, EC 2.3.1.180). Catalysed by 3-oxoacyl-[acyl-carrier-protein] synthase III: fabHA (SPTER_17460), fabH (SPTER_45770).

Molybdenum cofactor biosynthesis, GTP => molybdenum cofactor (module M00880, partly present)
(1) GTP <=> (8S)-3',8-Cyclo-7,8-dihydroguanosine 5'-triphosphate. GTP + S-Adenosyl-L-methionine + Reduced acceptor <=> (8S)-3',8-Cyclo-7,8-dihydroguanosine 5'-triphosphate + 5'-Deoxyadenosine + L-Methionine + Acceptor (R09394, EC 4.1.99.22). Catalysed by GTP 3',8-cyclase: moaA_1 (SPTER_24330), moaA_2 (SPTER_28310), moaA_3 (SPTER_30750).
(2) (8S)-3',8-Cyclo-7,8-dihydroguanosine 5'-triphosphate <=> Precursor Z. (8S)-3',8-Cyclo-7,8-dihydroguanosine 5'-triphosphate + H2O <=> Precursor Z + Diphosphate (R11372, EC 4.6.1.17). Catalysed by cyclic pyranopterin monophosphate synthase: moaC_1 (SPTER_24290), moaC_2 (SPTER_30740).
(3) Precursor Z <=> Molybdopterin. Reaction R09395. No gene is listed for this step.
(4) Molybdopterin <=> Adenylated molybdopterin. ATP + Molybdopterin <=> Diphosphate + Adenylated molybdopterin (R09726, EC 2.7.7.75). Catalysed by molybdopterin adenylyltransferase: mog (SPTER_24270).
(5) Adenylated molybdopterin <=> Molybdoenzyme molybdenum cofactor. Adenylated molybdopterin + Molybdate <=> Molybdoenzyme molybdenum cofactor + AMP + H2O (R09735, EC 2.10.1.1). Catalysed by molybdopterin molybdotransferase: moeA_1 (SPTER_13880), moeA_2 (SPTER_28240), moeA_3 (SPTER_30710).

Guanine ribonucleotide degradation, GMP => Urate (module M00959, partly present)
(1) GMP <=> Guanosine. GMP + H2O <=> Guanosine + Orthophosphate (R01227, EC 3.1.3.5). Catalysed by 5'/3'-nucleotidase: surE.
(2) Guanosine <=> Guanine. Guanosine + Orthophosphate <=> Guanine + alpha-D-Ribose 1-phosphate (R02147, EC 2.4.2.1). Catalysed by purine-nucleoside/S-methyl-5'-thioadenosine phosphorylase / adenosine deaminase: SPTER_20440; purine/pyrimidine-nucleoside phosphorylase: ppnP.
(3) Guanine <=> Xanthine. Guanine + H2O <=> Xanthine + Ammonia (R01676, EC 3.5.4.3). Catalysed by guanine deaminase: guaD (SPTER_36090).
(4) Xanthine <=> Urate. Reaction R02103 (ndhF_1), as in step 7 of module M00958.

Phenylalanine biosynthesis, chorismate => phenylpyruvate => phenylalanine (module M00024, partly present)
(1) Chorismate <=> Prephenate (R01715, EC 5.4.99.5). Catalysed by chorismate mutase: aroH (SPTER_15020); chorismate mutase: SPTER_20680.
(2) Prephenate <=> Phenylpyruvate. Prephenate <=> Phenylpyruvate + H2O + CO2 (R01373, EC 4.2.1.51). Catalysed by prephenate dehydratase: pheA (SPTER_23770).
(3) Phenylpyruvate <=> L-Phenylalanine. L-Phenylalanine + 2-Oxoglutarate <=> Phenylpyruvate + L-Glutamate (R00694, EC 2.6.1.9). Catalysed by histidinol-phosphate aminotransferase: hisC_2.

Tyrosine biosynthesis, chorismate => HPP => tyrosine (module M00025, partly present)
(1) Chorismate <=> Prephenate. Reaction R01715 (aroH, SPTER_20680), as in step 1 of module M00024.
(2) Prephenate <=> 3-(4-Hydroxyphenyl)pyruvate. Prephenate + NAD+ <=> 3-(4-Hydroxyphenyl)pyruvate + CO2 + NADH + H+ (R01728, EC 1.3.1.12). Catalysed by prephenate dehydrogenase: tyrC (SPTER_24210).
(3) 3-(4-Hydroxyphenyl)pyruvate <=> L-Tyrosine. L-Tyrosine + 2-Oxoglutarate <=> 3-(4-Hydroxyphenyl)pyruvate + L-Glutamate (R00734, EC 2.6.1.9). Catalysed by histidinol-phosphate aminotransferase: hisC_2.

Methionine degradation (module M00035, partly present)
(1) L-Methionine <=> S-Adenosyl-L-methionine. Orthophosphate + Diphosphate + S-Adenosyl-L-methionine <=> ATP + L-Methionine + H2O (R00177, EC 2.5.1.6). Catalysed by S-adenosylmethionine synthetase: metK_1 (SPTER_05970), metK_2 (SPTER_20110).
(2) S-Adenosyl-L-methionine <=> S-Adenosyl-L-homocysteine. S-Adenosyl-L-methionine + DNA cytosine <=> S-Adenosyl-L-homocysteine + 5-Methylcytosine in DNA (R04858, EC 2.1.1.37). Catalysed by DNA (cytosine-5)-methyltransferase 1: banIM (SPTER_27000), SPTER_27430.
(3) S-Adenosyl-L-homocysteine <=> L-Homocysteine. S-Adenosyl-L-homocysteine + H2O <=> Adenosine + L-Homocysteine (R00192, EC 3.13.2.1). Catalysed by adenosylhomocysteinase: ahcY (SPTER_19650).
(4) L-Serine + L-Homocysteine <=> L-Cystathionine. Reaction R01290. No gene is listed for this step.

Polyamine biosynthesis, arginine => agmatine => putrescine => spermidine (module M00133, partly present)
(1) L-Arginine <=> Agmatine. L-Arginine <=> Agmatine + CO2 (R00566, EC 4.1.1.19). Catalysed by arginine decarboxylase: speA (SPTER_47410).
(2) Agmatine <=> Putrescine. Reaction R01157. No gene is listed for this step.
(3) New starting compound: S-Adenosyl-L-methionine <=> S-Adenosylmethioninamine. S-Adenosyl-L-methionine + H+ <=> S-Adenosylmethioninamine + CO2 (R00178, EC 4.1.1.50). Catalysed by S-adenosylmethionine decarboxylase: speH (SPTER_00010), speD (SPTER_48010).
(4) S-Adenosylmethioninamine + Putrescine <=> Spermidine. S-Adenosylmethioninamine + Putrescine <=> 5'-Methylthioadenosine + Spermidine (R01920, EC 2.5.1.16). Catalysed by spermidine synthase: speE (SPTER_10060).

Isoleucine biosynthesis, pyruvate => 2-oxobutanoate (module M00535, partly present)
(1) Pyruvate <=> (R)-2-Methylmalate. Reaction R07399. No gene is listed for this step.
(2) (R)-2-Methylmalate <=> 2-Methylmaleate. (R)-2-Methylmalate <=> 2-Methylmaleate + H2O (R03896, EC 4.2.1.35). Catalysed by 3-isopropylmalate/(R)-2-methylmalate dehydratase large subunit: leuC, dmdA; 3-isopropylmalate/(R)-2-methylmalate dehydratase small subunit: dmdB_1, dmdB_2.
(3) 2-Methylmaleate <=> D-erythro-3-Methylmalate. 2-Methylmaleate + H2O <=> D-erythro-3-Methylmalate (R03898, EC 4.2.1.35). Catalysed by 3-isopropylmalate/(R)-2-methylmalate dehydratase large subunit: leuC, dmdA; 3-isopropylmalate/(R)-2-methylmalate dehydratase small subunit: dmdB_1, dmdB_2.
(4) D-erythro-3-Methylmalate <=> 2-Oxobutanoate. 2-Oxobutanoate + CO2 + NADH + H+ <=> D-erythro-3-Methylmalate + NAD+ (R00994, EC 1.1.1.85). Catalysed by 3-isopropylmalate dehydrogenase: leuB.

Menaquinone biosynthesis, modified futalosine pathway (module M00931, partly present)
(1) Chorismate <=> 3-[(1-Carboxyvinyl)oxy]benzoate. Chorismate <=> 3-[(1-Carboxyvinyl)oxy]benzoate + H2O (R10666, EC 4.2.1.151). Catalysed by chorismate dehydratase: mqnA (SPTER_38980).
(2) 3-[(1-Carboxyvinyl)oxy]benzoate <=> 6-Amino-6-deoxyfutalosine. S-Adenosyl-L-methionine + 3-[(1-Carboxyvinyl)oxy]benzoate + H2O <=> 6-Amino-6-deoxyfutalosine + L-Methionine + HCO3- (R10667, EC 2.5.1.120). Catalysed by aminodeoxyfutalosine synthase: mqnE (SPTER_38990).
(3) 6-Amino-6-deoxyfutalosine <=> Dehypoxanthine futalosine. Reaction R10668. No gene is listed for this step.
(4) Dehypoxanthine futalosine <=> Cyclic dehypoxanthine futalosine. Dehypoxanthine futalosine + S-Adenosyl-L-methionine <=> Cyclic dehypoxanthine futalosine + 5'-Deoxyadenosine + L-Methionine (R08588, EC 1.21.98.1). Catalysed by cyclic dehypoxanthinyl futalosine synthase: mqnC (SPTER_38970).
(5) Cyclic dehypoxanthine futalosine <=> 1,4-Dihydroxy-6-naphthoate. Reaction R08589. No gene is listed for this step.

Proline metabolism (module M00972, partly present)
(1) L-Ornithine <=> L-Glutamate 5-semialdehyde. L-Ornithine + 2-Oxoglutarate <=> L-Glutamate 5-semialdehyde + L-Glutamate (R00667, EC 2.6.1.13). Catalysed by ornithine--oxo-acid transaminase: rocD_1 (SPTER_30580), rocD_2 (SPTER_40880).
(2) L-Glutamate 5-semialdehyde <=> (S)-1-Pyrroline-5-carboxylate. L-Glutamate 5-semialdehyde <=> (S)-1-Pyrroline-5-carboxylate + H2O (R03314). Non-enzymatic.
(3) (S)-1-Pyrroline-5-carboxylate <=> L-Proline. L-Proline + NAD+ <=> (S)-1-Pyrroline-5-carboxylate + NADH + H+ (R01248, EC 1.5.1.2). Catalysed by pyrroline-5-carboxylate reductase: proC. Alternatively: Reaction R01251 (proC), as in step 4 of module M00015.
(4) L-Proline <=> (S)-1-Pyrroline-5-carboxylate. Reaction R01253. No gene is listed for this step.

Thiamine salvage pathway, HMP/HET => TMP (module M00899, partly present)
(1) 5-(2-Hydroxyethyl)-4-methylthiazole <=> 4-Methyl-5-(2-phosphooxyethyl)thiazole. Reaction R04448. No gene is listed for this step.
(2) New starting compound: 4-Amino-5-hydroxymethyl-2-methylpyrimidine <=> 4-Amino-2-methyl-5-(phosphooxymethyl)pyrimidine. ATP + 4-Amino-5-hydroxymethyl-2-methylpyrimidine <=> ADP + 4-Amino-2-methyl-5-(phosphooxymethyl)pyrimidine (R03471, EC 2.7.1.49). Catalysed by hydroxymethylpyrimidine/phosphomethylpyrimidine kinase: thiD.
(3) 4-Amino-2-methyl-5-(phosphooxymethyl)pyrimidine <=> 4-Amino-5-hydroxymethyl-2-methylpyrimidine diphosphate. Reaction R04509 (thiD), as in step 7 of module M00127.
(4) 4-Amino-5-hydroxymethyl-2-methylpyrimidine diphosphate + 4-Methyl-5-(2-phosphooxyethyl)thiazole <=> Thiamin monophosphate. 4-Amino-5-hydroxymethyl-2-methylpyrimidine diphosphate + 4-Methyl-5-(2-phosphooxyethyl)thiazole <=> Diphosphate + Thiamin monophosphate (R03223, EC 2.5.1.3). Catalysed by thiamine-phosphate pyrophosphorylase: thiE.

Propanoyl-CoA metabolism, propanoyl-CoA => succinyl-CoA (module M00741, partly present)
(1) Propanoyl-CoA <=> (S)-Methylmalonyl-CoA. Reaction R01859. No gene is listed for this step.
(2) (S)-Methylmalonyl-CoA <=> (R)-Methylmalonyl-CoA. (R)-Methylmalonyl-CoA <=> (S)-Methylmalonyl-CoA (R02765, EC 5.1.99.1). Catalysed by methylmalonyl-CoA/ethylmalonyl-CoA epimerase: SPTER_14150.
(3) (R)-Methylmalonyl-CoA <=> Succinyl-CoA (R00833, EC 5.4.99.2). Catalysed by methylmalonyl-CoA mutase, N-terminal domain: scpA_1 (SPTER_14120); methylmalonyl-CoA mutase, C-terminal domain: scpA_2 (SPTER_14130).

Glycogen degradation, glycogen => glucose-6P (module M00855, partly present)
(1) Starch <=> D-Glucose 1-phosphate. Starch + Orthophosphate <=> Amylose + D-Glucose 1-phosphate (R02111, EC 2.4.1.1). Catalysed by glycogen phosphorylase: glgP_1 (SPTER_35730), glgP_2 (SPTER_46960).
(2) D-Glucose 1-phosphate <=> D-Glucose 6-phosphate (R08639, EC 5.4.2.2). Catalysed by phosphomannomutase / phosphoglucomutase: algC_2.

UDP-GalNAcA biosynthesis, UDP-GlcNAc => UDP-GalNAcA (module M01036, partly present)
(1) UDP-N-acetyl-alpha-D-glucosamine <=> UDP-N-acetyl-2-amino-2-deoxy-D-glucuronate. UDP-N-acetyl-alpha-D-glucosamine + 2 NAD+ + H2O <=> UDP-N-acetyl-2-amino-2-deoxy-D-glucuronate + 2 NADH + 2 H+ (R00421, EC 1.1.1.136). Catalysed by UDP-N-acetyl-D-glucosamine/UDP-N-acetyl-D-galactosamine dehydrogenase: wbpA (SPTER_10230).
(2) UDP-N-acetyl-2-amino-2-deoxy-D-glucuronate <=> UDP-N-acetyl-D-galactosaminuronic acid. Reaction R08706. No gene is listed for this step.
(3) From the substrate of step 1: UDP-N-acetyl-alpha-D-glucosamine <=> UDP-N-acetyl-D-galactosamine. Reaction R00418. No gene is listed for this step.
(4) UDP-N-acetyl-D-galactosamine <=> UDP-N-acetyl-D-galactosaminuronic acid. UDP-N-acetyl-D-galactosamine + 2 NAD+ + H2O <=> UDP-N-acetyl-D-galactosaminuronic acid + 2 NADH + 2 H+ (R06894, EC 1.1.1.-). Catalysed by UDP-N-acetyl-D-glucosamine/UDP-N-acetyl-D-galactosamine dehydrogenase: wbpA.

Further reactions
* Hexanoyl-CoA <=> trans-Hex-2-enoyl-CoA. Hexanoyl-CoA + FAD <=> trans-Hex-2-enoyl-CoA + FADH2 (R04751, EC 1.3.8.1). Catalysed by butyryl-CoA dehydrogenase: SPTER_02660, acdA_3 (SPTER_16130), acdA_5 (SPTER_32500), SPTER_47310.
* 3-Oxohexanoyl-CoA <=> Butanoyl-CoA + Acetyl-CoA. Acetyl-CoA + Butanoyl-CoA <=> CoA + 3-Oxohexanoyl-CoA (R01177, EC 2.3.1.9). Catalysed by acetyl-CoA C-acetyltransferase: thlA_1 (SPTER_02650), mmgA_1 (SPTER_16040), thlA_2 (SPTER_16120), thlA_3 (SPTER_25700), SPTER_25750, thlA_4 (SPTER_28470), SPTER_32390, thlA_6 (SPTER_39620), thlA_7 (SPTER_47320), mmgA_2 (SPTER_49560).
* Butanoyl-CoA <=> Crotonoyl-CoA. Butanoyl-CoA + FAD <=> FADH2 + Crotonoyl-CoA (R01175, EC 1.3.8.1). Catalysed by butyryl-CoA dehydrogenase: SPTER_02660, acdA_3, acdA_5, SPTER_47310.
* Crotonoyl-CoA <=> (S)-3-Hydroxybutanoyl-CoA. (S)-3-Hydroxybutanoyl-CoA <=> Crotonoyl-CoA + H2O (R03026, EC 4.2.1.150). Catalysed by short-chain-enoyl-CoA hydratase: crt_1 (SPTER_02700), SPTER_07740, SPTER_16180, SPTER_28500, SPTER_32460, crt_2 (SPTER_49590).
* Acetoacetyl-CoA <=> Acetyl-CoA. 2 Acetyl-CoA <=> CoA + Acetoacetyl-CoA (R00238, EC 2.3.1.9). Catalysed by acetyl-CoA C-acetyltransferase: thlA_1, mmgA_1, thlA_2, thlA_3, SPTER_25750, thlA_4, SPTER_32390, thlA_6, thlA_7, mmgA_2.
* 4-Hydroxybutyryl-CoA <=> Crotonoyl-CoA. 4-Hydroxybutyryl-CoA <=> Crotonoyl-CoA + H2O (R10782, EC 4.2.1.120). Catalysed by 4-hydroxybutyryl-CoA dehydratase / vinylacetyl-CoA-Delta-isomerase: abfD (SPTER_02600).
* 2-Hydroxymuconate <=> gamma-Oxalocrotonate (R03966, EC 5.3.2.6). Catalysed by 4-oxalocrotonate tautomerase: SPTER_06180, ywhB (SPTER_19820).
* 2-Hydroxy-2,4-pentadienoate <=> 4-Hydroxy-2-oxopentanoate. 2-Hydroxy-2,4-pentadienoate + H2O <=> 4-Hydroxy-2-oxopentanoate (R02601, EC 4.2.1.80). Catalysed by 2-keto-4-pentenoate hydratase: tesE (SPTER_36980).
* 4-Hydroxy-2-oxopentanoate <=> Pyruvate + Acetaldehyde. Acetaldehyde + Pyruvate <=> 4-Hydroxy-2-oxopentanoate (R00750, EC 4.1.3.39). Catalysed by 4-hydroxy-2-oxovalerate/4-hydroxy-2-oxohexanoate aldolase: SPTER_03000, bphI (SPTER_36960).
